Pathway: Peroxisome - Haloplanus rubicundus CBA1113
KEGG pathway haj04146
Organism: Haloplanus rubicundus CBA1113 (Prokaryotes > Archaea > Methanobacteriota > Haloplanus)
Projected from a reference pathway through KEGG orthologs, so not all of it need apply to this organism.
Class: Cellular Processes > Transport and catabolism

Genes:
mvk (DU500_11225): mevalonate kinase [K00869; EC 2.7.1.36]
DU500_09210: alanine--glyoxylate aminotransferase family protein [K00830; EC 2.6.1.44, 2.6.1.45, 2.6.1.51]
icd (DU500_01050): isocitrate dehydrogenase (NADP(+)) [K00031; EC 1.1.1.42]
DU500_11170: superoxide dismutase [K04564; EC 1.15.1.1]
